One subsystem of KBase model GCF_000196675.1, a genome-scale metabolic model of Pseudonocardia benzenivorans CB1190: 3 reactions and 21 genes.
The model file names no subsystems; reactions are grouped by the subsystem or pathway that their identifiers have in BiGG, VMH, KEGG or MetaCyc, so a group may be only a fragment of its pathway.

1. ATP:glycerol 3-phosphotransferase, EC 2.7.1.30
   ATP + Glycerol <=> ADP + H+ + Glycerol-3-phosphate  (cytosol)
   Genes: PSED_RS25320 and PSED_RS25305

2. Glycerol:NAD+ oxidoreductase, EC 1.1.1.-, 1.1.1.1, 1.1.1.21
   NAD + Glycerol <=> NADH + H+ + D-Glyceraldehyde  (cytosol)
   Genes: PSED_RS11385 and PSED_RS11150 and PSED_RS03350 and PSED_RS07475 and PSED_RS24850 and PSED_RS15120 and PSED_RS27180 and PSED_RS33730 and PSED_RS10500 and PSED_RS19605 and PSED_RS01510

3. D-Glyceraldehyde:NAD+ oxidoreductase, EC 1.2.1.3
   H2O + NAD + D-Glyceraldehyde => NADH + 2 H+ + Glycerate  (cytosol)
   Genes: PSED_RS10860 and PSED_RS09020 and PSED_RS09530 and PSED_RS08570 and PSED_RS06950 and PSED_RS28935 and PSED_RS10865 and PSED_RS14890

Subsystem: Glycerolipid metabolism